PlantCoreMetabolism v2.0.0 (cropsinsilico/tissue-specific-FBA-models): GDP-mannosebiosynthesisII
Organism: an organism or community that the file does not name
4 reactions.

1. 2.7.7.13-RXN:Mannose-1-phosphate guanylyltransferase
   MANNOSE-1P + 0.35 aGTP + 0.65 GTP + H+ → GDP-MANNOSE + 0.35 aPPI + 0.65 PPi  (cytoplasm)

2. PGLUCISOM-RXN:Glucose-6-phosphate isomerase, EC 5.3.1.9
   GLC-6-P ⇌ FRUCTOSE-6P  (cytoplasm)

3. MANNPISOM-RXN:Mannose-6-phosphate isomerase, EC 5.3.1.8
   FRUCTOSE-6P ⇌ MANNOSE-6P  (cytoplasm)

4. PGLUCISOM-RXN:Glucose-6-phosphate isomerase, EC 5.3.1.9
   GLC-6-P ⇌ FRUCTOSE-6P  (plastid)